# C5-Branched dibasic acid metabolism - Caulobacter vibrioides CB15
KEGG pathway ccr00660
Organism: Caulobacter vibrioides CB15 (Prokaryotes > Bacteria > Alphaproteobacteria > Caulobacter)
Projected from a reference pathway through KEGG orthologs, so not all of it need apply to this organism.
Class: Metabolism > Carbohydrate metabolism

## Isoleucine biosynthesis, pyruvate => 2-oxobutanoate (module M00535, partly present)
Step 1: Pyruvate => (R)-2-Methylmalate. Reaction R07399. No gene is listed for this step.
Step 2: (R)-2-Methylmalate <=> 2-Methylmaleate. (R)-2-Methylmalate <=> 2-Methylmaleate + H2O (R03896, EC 4.2.1.35). Catalysed by 3-isopropylmalate/(R)-2-methylmalate dehydratase large subunit: CC_0196; 3-isopropylmalate/(R)-2-methylmalate dehydratase small subunit: CC_0195.
Step 3: 2-Methylmaleate <=> D-erythro-3-Methylmalate. 2-Methylmaleate + H2O <=> D-erythro-3-Methylmalate (R03898, EC 4.2.1.35). Catalysed by 3-isopropylmalate/(R)-2-methylmalate dehydratase large subunit: CC_0196; 3-isopropylmalate/(R)-2-methylmalate dehydratase small subunit: CC_0195.
Step 4: D-erythro-3-Methylmalate <=> 2-Oxobutanoate. 2-Oxobutanoate + CO2 + NADH + H+ <=> D-erythro-3-Methylmalate + NAD+ (R00994, EC 1.1.1.85). Catalysed by 3-isopropylmalate dehydrogenase: CC_0193.

## Further reactions
* Pyruvate => (S)-2-Acetolactate. (S)-2-Acetolactate + CO2 <=> 2 Pyruvate (R00226, EC 2.2.1.6). Catalysed by acetolactate synthase I/II/III large subunit: CC_0393, CC_2100; acetolactate synthase I/III small subunit: CC_2101.
* Propanoyl-CoA + Glyoxylate <=> L-erythro-3-Methylmalyl-CoA (R00934, EC 4.1.3.24). Catalysed by malyl-CoA/(S)-citramalyl-CoA lyase: CC_2999.
* L-erythro-3-Methylmalyl-CoA <=> 2-Methylfumaryl-CoA. L-erythro-3-Methylmalyl-CoA <=> 2-Methylfumaryl-CoA + H2O (R05076, EC 4.2.1.148). Catalysed by 2-methylfumaryl-CoA hydratase: CC_3656.
* Itaconate <=> Itaconyl-CoA. ATP + Itaconate + CoA <=> ADP + Orthophosphate + Itaconyl-CoA (R02404, EC 6.2.1.5). Catalysed by succinyl-CoA synthetase alpha subunit: CC_0338; succinyl-CoA synthetase beta subunit: CC_0337.
* (3S)-Citramalyl-CoA <=> Pyruvate. (3S)-Citramalyl-CoA <=> Acetyl-CoA + Pyruvate (R00237, EC 4.1.3.25). Catalysed by malyl-CoA/(S)-citramalyl-CoA lyase: CC_2999.
